Propanoate metabolism in Enterococcus faecium 504
Subsystem of Enterococcus faecium 504 (maitevs/proyecto_redes), a genome-scale metabolic model of Enterococcus faecium 504. It holds 6 reactions and 11 genes.
The model file names no subsystems; reactions are grouped by the subsystem or pathway that their identifiers have in BiGG, VMH, KEGG or MetaCyc, so a group may be only a fragment of its pathway.

1. 2-Hydroxybutyrate:NAD+ Oxidoreductase, EC 1.1.1.27
   2-Hydroxybutyrate + NAD+ <-> 2-Oxobutanoate + H+ + NADH  (cytosol)
   Genes: HMPREF1347_RS11235 or E6A31_RS06465 [WP_002289717.1] or E6A31_RS12500 [WP_002287399.1] or HMPREF1347_RS14500

2. Acetoacetyl Coenzyme A:Acetate Coa-Transferase, EC 6.2.1.16
   Acetoacetate + ATP-energy + CoA -> Acetoacetyl-CoA + AMP + Diphosphate  (cytosol)
   Genes: unknown gene and (HMPREF1347_RS16250 or HMPREF1347_RS10155)

3. 3-Oxopropanoate:NADP+ oxidoreductase (decarboxylating, CoA-acetylating)
   CoA + 3-oxopropanoate + NADP+ <-> H+ + Malonyl-CoA + NADPH  (cytosol)
   Genes: E6A31_RS02070 [WP_002286873.1] or HMPREF1347_RS15485

4. Malonyl CoA pyruvate carboxytransferase
   Malonyl-CoA + Pyruvate <-> Acetyl-CoA + Oxaloacetate  (cytosol)
   Genes: WP_002376861.1 or HMPREF1347_RS11355

5. S 2 Methyl 3 oxopropanoyl CoA pyruvate carboxyltransferase
   (S)-Methylmalonyl Coenzyme A + Pyruvate <-> Oxaloacetate + Propionyl-CoA  (cytosol)
   Genes: WP_002376861.1 or HMPREF1347_RS11355

6. ATP:branched-chain-fatty-acid 1-phosphotransferase
   ATP-energy + Isobutyrate, 2-Methylpropanoate <-> ADP + 2-Methylpropanoyl phosphate  (cytosol)
   Genes: WP_002286872.1

Genes: HMPREF1347_RS11235, E6A31_RS06465, E6A31_RS12500, HMPREF1347_RS14500, HMPREF1347_RS16250, HMPREF1347_RS10155, WP_002376861.1, HMPREF1347_RS11355, E6A31_RS02070, HMPREF1347_RS15485, WP_002286872.1